Bordetella_SEED_model (Devlin-Moyer/macaw): Phenylalanine metabolism
Organism: an organism or community that the file does not name
5 reactions and 10 genes.
The model file names no subsystems; reactions are grouped by the subsystem or pathway that their identifiers have in BiGG, VMH, KEGG or MetaCyc, so a group may be only a fragment of its pathway.

1. L phenylalanine carboxy lyase phenylethylamine forming, EC 4.1.1.28, 4.1.1.53
   L-Phenylalanine + H+ → CO2 + Phenethylamine  (cytosol_0)
   Genes: BP0215

2. Phenethylamine:oxygen oxidoreductase (deaminating), EC 1.4.3.21, 1.4.3.4, 1.4.3.6
   H2O + O2 + Phenethylamine ⇌ NH3 + H2O2 + alpha-Tolualdehyde  (cytosol_0)
   Genes: BP2602

3. (S)-3-hydroxyacyl-CoA:NAD+ oxidoreductase, EC 1.1.1.157, 1.1.1.35
   NAD + 4 H+ + (3S)-3-Hydroxyadipyl-CoA ⇌ NADH + 3-Oxoadipyl-CoA  (cytosol_0)
   Genes: ((BP2038 or BP0669 or BP2770) and unknown gene) or (BP2770 or BP0669 or BP2038)

4. L-Phenylalanine:2-oxoglutarate aminotransferase, EC 2.6.1.1, 2.6.1.5, 2.6.1.57
   2-Oxoglutarate + L-Phenylalanine ⇌ L-Glutamate + Phenylpyruvate  (cytosol_0)
   Genes: BP1795 or ((BP2194 or BP3769) and BP2194) or (BP1795 or BP2858)

5. Phenylpyruvate:oxygen oxidoreductase (hydroxylating,decarboxylating), EC 1.13.11.27
   O2 + Phenylpyruvate → CO2 + 2-Hydroxyphenylacetate  (cytosol_0)
   Genes: BP3040 or BP3040